L-isoleucine biosynthesis I (from threonine) in an organism or community that the file does not name
Subsystem of bin_084 (David-Lee86/min-com-choc), a genome-scale metabolic model of an organism or community that the file does not name. It holds 7 reactions and 7 genes.

1. RXN-15122
   L-threonine → (2Z)-2-aminobut-2-enoate + H2O + H+  (cytosol)

2. RXN-15121
   (2Z)-2-aminobut-2-enoate → 2-iminobutanoate  (cytosol)

3. RXN-15123
   2-iminobutanoate + H2O + H+ → 2-oxobutanoate + ammonium  (cytosol)
   Genes: bin_084_contig3_49536_49922_-

4. 2-aceto-2-hydroxy-butyrate synthase (ACETOOHBUTSYN-RXN)
   H+ + pyruvate + 2-oxobutanoate → (S)-2-aceto-2-hydroxybutanoate + CO2  (cytosol)
   Genes: (bin_084_contig3_353943_355634_+) or (bin_084_contig1_188929_190470_+) or (bin_084_contig2_334894_335364_+) or (bin_084_contig1_176112_177776_+) or (bin_084_contig2_335364_336614_+) or (bin_084_contig2_336614_337105_+)

5. ketol-acid reductoisomerase (2-Acetolactate) (ACETOOHBUTREDUCTOISOM-RXN)
   H+ + (S)-2-aceto-2-hydroxybutanoate + NADPH → (R)-2,3-dihydroxy-3-methylpentanoate + NADP+  (cytosol)

6. 2,3-Dihydroxy-3-methylvalerate dehydratase (DIHYDROXYMETVALDEHYDRAT-RXN)
   (R)-2,3-dihydroxy-3-methylpentanoate → (3S)-3-methyl-2-oxopentanoate + H2O  (cytosol)

7. L-Isoleucine:2-oxoglutarate aminotransferase (BRANCHED-CHAINAMINOTRANSFERILEU-RXN)
   L-glutamate + (3S)-3-methyl-2-oxopentanoate → L-isoleucine + 2-oxoglutarate  (cytosol)

Genes: bin_084_contig3_49536_49922_-, bin_084_contig3_353943_355634_+, bin_084_contig1_188929_190470_+, bin_084_contig2_334894_335364_+, bin_084_contig1_176112_177776_+, bin_084_contig2_335364_336614_+, bin_084_contig2_336614_337105_+